Core_model_1_0_0_alpha (Subasree514/Flux_Simulations): ascorbateglutathionecycle
Organism: an organism or community that the file does not name
5 reactions.

1. 1.8.5.1-RXN:Glutathione dehydrogenase (ascorbate) (1.8.5.1_RXN_m)
   2 GSH + L-DEHYDRO-ASCORBATE => OXIDIZED-GLUTATHIONE + L-Ascorbate  (mitochondrion)

2. 1.8.5.1-RXN:Glutathione dehydrogenase (ascorbate) (1.8.5.1_RXN_p)
   L-DEHYDRO-ASCORBATE + 2 GSH => OXIDIZED-GLUTATHIONE + L-Ascorbate  (plastid)

3. RXN-3521:NIL (RXN_3521_p), EC 1.11.1.11
   2 L-Ascorbate + HYDROGEN-PEROXIDE => 2 H2O + 2 monodehydroascorbate radical  (plastid)

4. RXN-3522:NIL (RXN_3522_p), EC 1.6.5.4
   H+ + NADPH + 2 monodehydroascorbate radical => NADP + 2 L-Ascorbate  (plastid)

5. RXN-3523:NIL (RXN_3523_p)
   2 monodehydroascorbate radical => L-DEHYDRO-ASCORBATE + L-Ascorbate  (plastid)